Clostridium_cellulosi_CS-4-4_SEED_model (LuisSoares/MMinte): Streptomycin biosynthesis
Organism: [Clostridium] cellulosi
6 reactions and 12 genes.
The model file names no subsystems; reactions are grouped by the subsystem or pathway that their identifiers have in BiGG, VMH, KEGG or MetaCyc, so a group may be only a fragment of its pathway.

1. myo-Inositol:NAD+ 2-oxidoreductase (rxn00879_c0), EC 1.1.1.18
   NAD + L-Inositol ⇌ NADH + H+ + 2-Inosose  (cytosol_0)
   Genes: fig|1367212.3.peg.1937 or fig|1367212.3.peg.5139

2. dTTP:alpha-D-glucose-1-phosphate thymidylyltransferase (rxn01675_c0), EC 2.7.7.24
   Glucose-1-phosphate + TTP ⇌ PPi + dTDPglucose  (cytosol_0)
   Genes: fig|1367212.3.peg.4460 or fig|1367212.3.peg.1740

3. dTDPglucose 4,6-hydro-lyase (rxn01997_c0), EC 4.2.1.46
   dTDPglucose → H2O + dTDP-4-oxo-6-deoxy-D-glucose  (cytosol_0)
   Genes: fig|1367212.3.peg.1744 or fig|1367212.3.peg.3737 or fig|1367212.3.peg.4461

4. dTDP-4-dehydro-6-deoxy-D-glucose 3,5-epimerase (rxn02000_c0), EC 5.1.3.13
   dTDP-4-oxo-6-deoxy-D-glucose ⇌ dTDP-4-oxo-L-rhamnose  (cytosol_0)
   Genes: fig|1367212.3.peg.4458 or fig|1367212.3.peg.1743

5. dTDP-6-deoxy-L-mannose:NADP+ 4-oxidoreductase (rxn02003_c0), EC 1.1.1.133
   NADP + dTDP-rhamnose ⇌ NADPH + H+ + dTDP-4-oxo-L-rhamnose  (cytosol_0)
   Genes: (fig|1367212.3.peg.4459 or fig|1367212.3.peg.1742) or (fig|1367212.3.peg.4459 or fig|1367212.3.peg.1742)

6. ATP:D-glucose 6-phosphotransferase (rxn00216_c0), EC 2.7.1.1, 2.7.1.2
   ATP + D-Glucose ⇌ ADP + H+ + D-glucose-6-phosphate  (cytosol_0)
   Genes: fig|1367212.3.peg.5084